SRR9274935.asm1 (Gibbons-Lab/2021_microbiome_course_data): Amino acids and related molecules
Organism: an organism or community that the file does not name
18 reactions and 10 genes.
The model file names no subsystems; reactions are grouped by the subsystem or pathway that their identifiers have in BiGG, VMH, KEGG or MetaCyc, so a group may be only a fragment of its pathway.

1. Tetrahydrodipicolinate acetyltransferase, EC 2.3.1.-, 2.3.1.89
   Acetyl-CoA + H2O + 2,3,4,5-Tetrahydrodipicolinate ⇌ N Acetyl L 2 amino 6 oxopimelate + Coenzyme A  (cytosol)

2. Acetyl L L diaminopimelate aminotransferase
   N Acetyl L 2 amino 6 oxopimelate + L-Glutamate → N6 Acetyl LL 2 6 diaminopimelate + 2-Oxoglutarate  (cytosol)
   Genes: k141_5_20

3. N6 acetyl LL 2 6 diaminoheptanedioate amidohydrolase
   N6 Acetyl LL 2 6 diaminopimelate + H2O ⇌ LL-2,6-Diaminoheptanedioate + Acetate  (cytosol)

4. Dihydroxy acid dehydratase  2 3 dihydroxy 3 methylpentanoate
   (R)-2,3-Dihydroxy-3-methylpentanoate → R 2 Oxo 3 methylpentanoate + H2O  (cytosol)
   Genes: k141_8_6

5. Isoleucine dehydrogenase, EC 1.4.1.20, 1.4.1.9
   H2O + L-Isoleucine + Nicotinamide adenine dinucleotide ⇌ R 2 Oxo 3 methylpentanoate + H+ + Nicotinamide adenine dinucleotide - reduced + Ammonium  (cytosol)

6. 3 hydroxyisobutyryl CoA hydrolase, EC 3.1.2.4
   H2O + S 3 Hydroxyisobutyryl CoA C25H38N7O18P3S → 3-Hydroxy-2-methylpropanoate + Coenzyme A + 2 H+  (cytosol)

7. Imidazole glycerol 3 phosphate synthase, EC 2.4.2.-, 4.1.3.-
   L-Glutamine + 5-[(5-phospho-1-deoxyribulos-1-ylamino)methylideneamino]-1-(5-phosphoribosyl)imidazole-4-carboxamide → 5-Amino-1-(5-Phospho-D-ribosyl)imidazole-4-carboxamide + D-erythro-1-(Imidazol-4-yl)glycerol 3-phosphate + L-Glutamate + H+  (cytosol)
   Genes: k141_64_10 or (k141_17_38 and k141_64_10)

8. Imidazoleglycerol phosphate dehydratase, EC 4.2.1.19
   D-erythro-1-(Imidazol-4-yl)glycerol 3-phosphate → H2O + 3-(Imidazol-4-yl)-2-oxopropyl phosphate  (cytosol)
   Genes: k141_17_40

9. Ornithine transacetylase, EC 2.3.1.35
   N2-Acetyl-L-ornithine + L-Glutamate ⇌ N-Acetyl-L-glutamate + L Ornithine  (cytosol)
   Genes: k141_53_94

10. Ornithine carbamoyltransferase, EC 2.1.3.3
   Carbamoyl phosphate + L Ornithine ⇌ L-Citrulline + H+ + Phosphate  (cytosol)
   Genes: k141_53_97

11. Imidazolonepropionase, EC 3.5.2.7
   4-Imidazolone-5-propanoate + H2O → N-Formimidoyl-L-glutamate  (cytosol)

12. L methionine S oxide reductase  trdrd, EC 1.8.4.13, 1.8.4.14
   L Methionine S oxide + Reduced thioredoxin → H2O + L-Methionine + Oxidized thioredoxin  (cytosol)
   Genes: k141_68_29

13. L methionine R oxide  H2O2
   Hydrogen peroxide + L-Methionine → H2O + L methionine R oxide  (cytosol)
   Genes: k141_68_29

14. L methionine R oxide reductase  trdrd
   L methionine R oxide + Reduced thioredoxin → H2O + L-Methionine + Oxidized thioredoxin  (cytosol)
   Genes: k141_68_29

15. Phosphoribosyl AMP cyclohydrolase, EC 3.5.4.19
   H2O + 1-(5-Phosphoribosyl)-AMP → 1-(5-Phosphoribosyl)-5-[(5-phosphoribosylamino)methylideneamino]imidazole-4-carboxamide  (cytosol)
   Genes: k141_64_9

16. Sulfinoalanine decarboxylase, EC 4.1.1.15, 4.1.1.29
   L-Cysteate + H+ → CO2 + Taurine  (cytosol)

17. O succinylhomoserine lyase  methanethiol, EC 4.2.99.9
   Methanethiol + O-Succinyl-L-homoserine → H+ + L-Methionine + Succinate  (cytosol)
   Genes: k141_8_110

18. Tryptophanase  L cysteine, EC 4.4.1.1, 4.4.1.28, 4.4.1.8
   L-Cysteine + H2O → Hydrogen sulfide + Ammonium + Pyruvate  (cytosol)
   Genes: k141_8_110

Genes: k141_5_20, k141_8_6, k141_64_10, k141_17_38, k141_17_40, k141_68_29, k141_53_97, k141_53_94, k141_64_9, k141_8_110